Phenylalanine, tyrosine and tryptophan biosynthesis in an organism or community that the file does not name
Subsystem of bin7.fa_assembly.RAST.mdl (vicru93/Community-scale-metabolic-modelling-in-AD), a genome-scale metabolic model of an organism or community that the file does not name. It holds 16 reactions and 27 genes.
The model file names no subsystems; reactions are grouped by the subsystem or pathway that their identifiers have in BiGG, VMH, KEGG or MetaCyc, so a group may be only a fragment of its pathway.

reaction | equation | compartment | EC | gene rule | PMID
(1S,2R)-1-C-(indol-3-yl)glycerol 3-phosphate D-glyceraldehyde-3-phosphate-lyase | Indoleglycerol phosphate <-> Glyceraldehyde3-phosphate + indol | cytosol | 4.2.1.20, 4.1.2.8 | bin7.fa_assembly.RAST.CDS.394 and bin7.fa_assembly.RAST.CDS.393_mRNA and bin7.fa_assembly.RAST.CDS.393 and bin7.fa_assembly.RAST.CDS.394_mRNA | -
L-serine hydro-lyase (adding indole; L-tryptophan-forming) | L-Serine + indol -> H2O + L-Tryptophan | cytosol | 4.2.1.20, 4.2.1.122 | bin7.fa_assembly.RAST.CDS.394 and bin7.fa_assembly.RAST.CDS.393_mRNA and bin7.fa_assembly.RAST.CDS.393 and bin7.fa_assembly.RAST.CDS.394_mRNA | -
L-arogenate:2-oxoglutarate aminotransferase | Oxaloacetate + Pretyrosine <-> L-Aspartate + Prephenate | cytosol | 2.6.1.78, 2.6.1.57 | bin7.fa_assembly.RAST.CDS.516 | -
Prephenate:NAD+ oxidoreductase(decarboxylating) | NAD + Prephenate -> NADH + CO2 + p-hydroxyphenylpyruvate | cytosol | 1.3.1.12 | bin7.fa_assembly.RAST.CDS.717 and bin7.fa_assembly.RAST.CDS.717_mRNA | -
N-(5-Phospho-beta-D-ribosyl)anthranilate ketol-isomerase | N-5-phosphoribosyl-anthranilate <-> 1-(2-carboxyphenylamino)-1-deoxyribulose 5-phosphate | cytosol | 5.3.1.24 | bin7.fa_assembly.RAST.CDS.392 and bin7.fa_assembly.RAST.CDS.392_mRNA | -
Phosphoenolpyruvate:D-erythrose-4-phosphate C-(1-carboxyvinyl)transferase (phosphate hydrolysing, 2-carboxy-2-oxoethyl-forming) | H2O + Phosphoenolpyruvate + D-Erythrose4-phosphate -> Phosphate + DAHP | cytosol | 4.1.2.15, 2.5.1.54 | bin7.fa_assembly.RAST.CDS.708 and bin7.fa_assembly.RAST.CDS.166 and bin7.fa_assembly.RAST.CDS.479 and bin7.fa_assembly.RAST.CDS.708_mRNA and bin7.fa_assembly.RAST.CDS.479_mRNA and bin7.fa_assembly.RAST.CDS.166_mRNA | -
2-Dehydro-3-deoxy-D-arabino-heptonate 7-phosphate phosphate-lyase (cyclyzing) | DAHP -> Phosphate + 5-Dehydroquinate | cytosol | 4.2.3.4 | bin7.fa_assembly.RAST.CDS.1399_mRNA and bin7.fa_assembly.RAST.CDS.1399 | -
3-Dehydroquinate hydro-lyase | 5-Dehydroquinate -> H2O + 3-Dehydroshikimate | cytosol | 4.2.1.10 | bin7.fa_assembly.RAST.CDS.1508_mRNA and bin7.fa_assembly.RAST.CDS.1508 | -
Shikimate:NADP+ 3-oxidoreductase | NADPH + H+ + 3-Dehydroshikimate -> NADP + Shikimate | cytosol | 1.1.1.25, 1.1.1.282 | - | -
ATP:shikimate 3-phosphotransferase | ATP + Shikimate -> ADP + H+ + 3-phosphoshikimate | cytosol | 2.7.1.71 | bin7.fa_assembly.RAST.CDS.1400_mRNA and bin7.fa_assembly.RAST.CDS.1400 | -
Phosphoenolpyruvate:3-phosphoshikimate 5-O-(1-carboxyvinyl)-transferase | Phosphoenolpyruvate + 3-phosphoshikimate <-> Phosphate + 5-O--1-Carboxyvinyl-3-phosphoshikimate | cytosol | 2.5.1.19 | bin7.fa_assembly.RAST.CDS.717 and bin7.fa_assembly.RAST.CDS.717_mRNA | -
5-O-(1-Carboxyvinyl)-3-phosphoshikimate phosphate-lyase (chorismate-forming) | 5-O--1-Carboxyvinyl-3-phosphoshikimate -> Phosphate + Chorismate | cytosol | 4.2.3.5 | bin7.fa_assembly.RAST.CDS.1401 and bin7.fa_assembly.RAST.CDS.1401_mRNA | -
Chorismate pyruvate-lyase (amino-accepting) | L-Glutamine + Chorismate -> Pyruvate + L-Glutamate + H+ + Anthranilate | cytosol | 4.1.3.27 | bin7.fa_assembly.RAST.CDS.1468 and bin7.fa_assembly.RAST.CDS.1468_mRNA | -
Chorismate pyruvatemutase | Chorismate -> Prephenate | cytosol | 5.4.99.5 | bin7.fa_assembly.RAST.CDS.390_mRNA and bin7.fa_assembly.RAST.CDS.390 | -
chorismate pyruvate-lyase (amino-accepting; anthranilate-forming) | NH3 + Chorismate -> H2O + Pyruvate + H+ + Anthranilate | cytosol | 4.1.3.27 | bin7.fa_assembly.RAST.CDS.1468 and bin7.fa_assembly.RAST.CDS.1468_mRNA | -
L-arogenate hydro-lyase (decarboxylating; L-phenylalanine-forming) | H+ + Pretyrosine -> H2O + CO2 + L-Phenylalanine | cytosol | 4.2.1.91, 4.2.1.51 | - | -